One subsystem of AGORA2 Enterococcus faecalis B2557, a genome-scale metabolic model of Enterococcus faecalis B2557, version 2.01: 12 reactions and 16 genes.

- N-acetyl-D-glucosamine + ATP → N-acetyl-D-glucosamine 6-phosphate(2-) + ADP + H+ in the cytosol. N-Acetylglucosamine Kinase (EC 2.7.1.59), no gene assigned.
- N-acetyl-D-glucosamine 6-phosphate(2-) + H2O → Acetate + D-Glucosamine 6-phosphate in the cytosol. N-Acetylglucosamine-6-Phosphate Deacetylase (EC 3.5.1.25), encoded by SA3_RS18295 or SA3_RS10650.
- D-Glucosamine 6-phosphate + H2O → D-Fructose 6-phosphate + Ammonium in the cytosol. Glucosamine-6-Phosphate Deaminase (EC 3.5.99.6), encoded by SA3_RS06545 or SA3_RS06470.
- D-Fructose 6-phosphate + L-glutamine → D-Glucosamine 6-phosphate + L-glutamate in the cytosol. Glutamine-Fructose-6-Phosphate Transaminase (EC 2.6.1.16), encoded by 1157359.3.2061.peg.
- N-acetyl-D-mannosamine 6-phosphate(2-) ⇌ N-acetyl-D-glucosamine 6-phosphate(2-) in the cytosol. N-acetylmannosamine 6-phosphate epimerase (EC 5.1.3.9), encoded by SA3_RS06860.
- N-Acetyl-D-glucosamine 1-phosphate + H+ + UTP → Diphosphate + UDP-N-acetyl-alpha-D-glucosamine(2-) in the cytosol. UDP-N-Acetylglucosamine Diphosphorylase (EC 2.7.7.23), encoded by 1157359.3.101_5_4.peg.
- UDP-N-acetyl-alpha-D-glucosamine(2-) ⇌ UDP-N-acetyl-D-mannosamine in the cytosol. UDP-N-acetylglucosamine 2-epimerase (EC 5.1.3.14), encoded by SA3_RS20625.
- UDP-N-acetyl-D-mannosamine + Undecaprenyl diphospho N-acetyl-glucosamine ⇌ N-Acetyl-beta-D-mannosaminyl-1,4-N-acetyl-D- glucosaminyldiphosphoundecaprenol + H+ + UDP in the cytosol. beta-1,4-N-acetylmannosaminyltransferase (EC 2.4.1.187), encoded by SA3_RS09960.
- H2O + UDP-N-acetyl-alpha-D-glucosamine(2-) ⇌ N-acetyl-D-mannosamine + H+ + UDP in the cytosol. UDP-N-acetyl-D-glucosamine 2-epimerase (Hydrolysis) (EC 3.2.1.183, 5.1.3.14, 5.1.3.7), encoded by SA3_RS20625.
- UDP-N-acetyl-alpha-D-glucosamine(2-) ⇌ UDP-N-acetyl-D-galactosamine(2-) in the cytosol. UDP-N-Acetylglucosamine 4-Epimerase (EC 5.1.3.7), encoded by SA3_RS07370 or SA3_RS14725 or SA3_RS09460 or SA3_RS17205.
- Phosphoenolpyruvate + UDP-N-acetyl-alpha-D-glucosamine(2-) ⇌ phosphate + UDP-N-acetyl-3-O-(1-carboxyvinyl)-D-glucosamine in the cytosol. UDP-N-acetylglucosamine 1-carboxyvinyltransferase (EC 2.5.1.7), encoded by SA3_RS16390 or SA3_RS09940.
- UDP-D-galactose(2-) → UDP-D-galacto-1,4-furanose in the cytosol. UDPgalactopyranose mutase (EC 5.4.99.9), encoded by SA3_RS16000.

Genes: SA3_RS18295, SA3_RS10650, SA3_RS06860, SA3_RS06545, SA3_RS06470, 1157359.3.2061.peg, SA3_RS09960, SA3_RS20625, SA3_RS07370, SA3_RS14725, SA3_RS09460, SA3_RS17205, SA3_RS16390, SA3_RS09940, 1157359.3.101_5_4.peg, SA3_RS16000

Subsystem: Aminosugar metabolism